A KEGG organism pathway
Organism: Methanobacterium sp. BAmetb5 (Prokaryotes > Archaea > Methanobacteriota > Methanobacterium) (part 4 of 4)
Genes are placed on KEGG's reference pathway by orthology. The organism may not use every step.

Further reactions:
- L-Phenylalanine <=> 2-Phenylacetamide. L-Phenylalanine + Oxygen <=> 2-Phenylacetamide + CO2 (R00698, EC 1.11.1.21). Catalysed by catalase-peroxidase: katG (CIT02_08970).
- 4-Coumaryl alcohol <=> p-Hydroxyphenyl lignin (R04007, EC 1.11.1.21). Catalysed by catalase-peroxidase: katG.
- Coniferyl alcohol <=> Guaiacyl lignin (R02596, EC 1.11.1.21). Catalysed by catalase-peroxidase: katG.
- Sinapyl alcohol <=> Syringyl lignin (R03919, EC 1.11.1.21). Catalysed by catalase-peroxidase: katG.
- Itaconate <=> Itaconyl-CoA. ATP + Itaconate + CoA <=> ADP + Orthophosphate + Itaconyl-CoA (R02404, EC 6.2.1.5). Catalysed by succinyl-CoA synthetase alpha subunit: CIT02_11200; succinyl-CoA synthetase beta subunit: CIT02_05925.
- Itaconate <=> Itaconyl-CoA. Succinyl-CoA + Itaconate <=> Succinate + Itaconyl-CoA (R02407, EC 2.8.3.-). Catalysed by itaconate CoA-transferase: CIT02_07450.
- 6-Deoxy-5-ketofructose 1-phosphate <=> 2-Amino-3,7-dideoxy-D-threo-hept-6-ulosonic acid. L-Aspartate 4-semialdehyde + 6-Deoxy-5-ketofructose 1-phosphate <=> 2-Amino-3,7-dideoxy-D-threo-hept-6-ulosonic acid + Hydroxypyruvaldehyde phosphate (R08568, EC 2.2.1.10). Catalysed by fructose-bisphosphate aldolase / 2-amino-3,7-dideoxy-D-threo-hept-6-ulosonate synthase: CIT02_02135.
- 2-Amino-3,7-dideoxy-D-threo-hept-6-ulosonic acid <=> 3-Dehydroquinate. 2-Amino-3,7-dideoxy-D-threo-hept-6-ulosonic acid + H2O + NAD+ <=> 3-Dehydroquinate + Ammonia + NADH + H+ (R08569, EC 1.4.1.24). Catalysed by 3-dehydroquinate synthase II: CIT02_02140.
- GTP <=> 3',5'-Cyclic GMP. GTP <=> 3',5'-Cyclic GMP + Diphosphate (R00434, EC 4.6.1.1). Catalysed by adenylate cyclase, class 2: CIT02_05430.
- GMP <=> Guanosine. ATP + Guanosine <=> ADP + GMP (R01228, EC 2.7.1.73). Catalysed by nucleoside kinase: CIT02_06550.
- Xanthosine 5'-phosphate <=> Xanthosine. Xanthosine 5'-phosphate + H2O <=> Xanthosine + Orthophosphate (R02719, EC 3.1.3.5). Catalysed by 5'/3'-nucleotidase: CIT02_07230.
- dGTP <=> dGMP. dGTP + H2O <=> dGMP + Diphosphate (R01855, EC 3.6.1.-). Catalysed by XTP/dITP diphosphohydrolase: rdgB (CIT02_07290).
- Deoxyguanosine <=> dGMP. dGMP + H2O <=> Deoxyguanosine + Orthophosphate (R01968, EC 3.1.3.5). Catalysed by 5'/3'-nucleotidase: CIT02_07230.
- GTP <=> 2-Amino-5-formylamino-6-(5-phospho-D-ribosylamino)pyrimidin-4(3H)-one. GTP + 3 H2O <=> 2-Amino-5-formylamino-6-(5-phospho-D-ribosylamino)pyrimidin-4(3H)-one + 2 Orthophosphate (R07306, EC 3.5.4.29). Catalysed by GTP cyclohydrolase IIa: CIT02_06020.
- 2-Amino-5-formylamino-6-(5-phospho-D-ribosylamino)pyrimidin-4(3H)-one <=> 2,5-Diamino-6-(5-phospho-D-ribosylamino)pyrimidin-4(3H)-one. 2-Amino-5-formylamino-6-(5-phospho-D-ribosylamino)pyrimidin-4(3H)-one + H2O <=> 2,5-Diamino-6-(5-phospho-D-ribosylamino)pyrimidin-4(3H)-one + Formate (R09374, EC 3.5.1.102). Catalysed by 2-amino-5-formylamino-6-ribosylaminopyrimidin-4(3H)-one 5'-monophosphate deformylase: CIT02_05255.
- GTP <=> 7,8-Dihydroneopterin 2',3'-cyclic phosphate. GTP + H2O <=> 7,8-Dihydroneopterin 2',3'-cyclic phosphate + Formate + Diphosphate (R10348, EC 3.5.4.39). Catalysed by GTP cyclohydrolase IV: CIT02_09295.
- GTP <=> dGTP. GTP + Formate <=> dGTP + CO2 + H2O (R11633, EC 1.1.98.6). Catalysed by ribonucleoside-triphosphate reductase (formate): nrdD (CIT02_06610).
- Folinic acid <=> 5,10-Methenyltetrahydrofolate. ATP + Folinic acid + H+ <=> ADP + Orthophosphate + 5,10-Methenyltetrahydrofolate (R02301, EC 6.3.3.2). Catalysed by 5-formyltetrahydrofolate cyclo-ligase: CIT02_03045.
- Adenylyl sulfate <=> P1,P4-Bis(5'-adenosyl)tetraphosphate. Adenylyl sulfate + ATP <=> Sulfate + P1,P4-Bis(5'-adenosyl)tetraphosphate (R01618, EC 2.7.7.53). Catalysed by ATP adenylyltransferase: CIT02_06870.
- AMP <=> Adenine. AMP + Diphosphate <=> Adenine + 5-Phospho-alpha-D-ribose 1-diphosphate (R00190, EC 2.4.2.7). Catalysed by adenine phosphoribosyltransferase: CIT02_07875.
- P1,P4-Bis(5'-adenosyl)tetraphosphate <=> ADP. ADP + ATP <=> Orthophosphate + P1,P4-Bis(5'-adenosyl)tetraphosphate (R00126, EC 2.7.7.53). Catalysed by ATP adenylyltransferase: CIT02_06870.
- ATP <=> 3',5'-Cyclic AMP. ATP <=> 3',5'-Cyclic AMP + Diphosphate (R00089, EC 4.6.1.1). Catalysed by adenylate cyclase, class 2: CIT02_05430.
- dADP <=> dAMP. ATP + dAMP <=> ADP + dADP (R01547, EC 2.7.4.3). Catalysed by adenylate kinase: CIT02_00305; adenylate kinase: CIT02_10605.
- dAMP <=> Deoxyadenosine. dAMP + H2O <=> Deoxyadenosine + Orthophosphate (R02088, EC 3.1.3.5). Catalysed by 5'/3'-nucleotidase: CIT02_07230.
- ATP <=> dATP. ATP + Formate <=> dATP + CO2 + H2O (R11634, EC 1.1.98.6). Catalysed by ribonucleoside-triphosphate reductase (formate): nrdD.
- 1-(5'-Phosphoribosyl)-5-amino-4-imidazolecarboxamide <=> 5-Amino-4-imidazolecarboxyamide. 1-(5'-Phosphoribosyl)-5-amino-4-imidazolecarboxamide + Diphosphate <=> 5-Amino-4-imidazolecarboxyamide + 5-Phospho-alpha-D-ribose 1-diphosphate (R04378, EC 2.4.2.7). Catalysed by adenine phosphoribosyltransferase: CIT02_07875.
- IMP <=> Inosine. ATP + Inosine <=> ADP + IMP (R01131, EC 2.7.1.73). Catalysed by nucleoside kinase: CIT02_06550.
- Hypoxanthine <=> Adenine. Adenine + H2O <=> Hypoxanthine + Ammonia (R01244, EC 3.5.4.2). Catalysed by adenine deaminase: ade (CIT02_05085).
- 2-Oxobutanoate <=> Propanoyl-CoA. 2 Oxidized ferredoxin + 2-Oxobutanoate + CoA <=> 2 Reduced ferredoxin + Propanoyl-CoA + CO2 + 2 H+ (R01199, EC 1.2.7.1). Catalysed by pyruvate ferredoxin oxidoreductase alpha subunit: porA; pyruvate ferredoxin oxidoreductase beta subunit: CIT02_10255; pyruvate ferredoxin oxidoreductase delta subunit: CIT02_10265; pyruvate ferredoxin oxidoreductase gamma subunit: CIT02_10270.
- (S)-3-Methyl-2-oxopentanoic acid <=> (S)-2-Methylbutanoyl-CoA. (S)-3-Methyl-2-oxopentanoic acid + CoA + 2 Oxidized ferredoxin <=> (S)-2-Methylbutanoyl-CoA + CO2 + 2 Reduced ferredoxin + H+ (R08567, EC 1.2.7.7). Catalysed by 2-oxoisovalerate ferredoxin oxidoreductase alpha subunit: CIT02_06145; 2-oxoisovalerate ferredoxin oxidoreductase beta subunit: CIT02_06140; 2-oxoisovalerate ferredoxin oxidoreductase delta subunit: CIT02_06150.
- D-Fructose 1-phosphate <=> Glycerone phosphate. D-Fructose 1-phosphate <=> Glycerone phosphate + D-Glyceraldehyde (R02568, EC 4.1.2.13). Catalysed by fructose 1,6-bisphosphate aldolase/phosphatase: CIT02_10970; fructose-bisphosphate aldolase / 2-amino-3,7-dideoxy-D-threo-hept-6-ulosonate synthase: CIT02_02135.
- CMP <=> Cytidine. CMP + H2O <=> Cytidine + Orthophosphate (R00511, EC 3.1.3.5). Catalysed by 5'/3'-nucleotidase: CIT02_07230.
- Uracil <=> Cytosine. Cytosine + H2O <=> Uracil + Ammonia (R00974, EC 3.5.4.1). Catalysed by cytosine/creatinine deaminase: CIT02_04815, CIT02_06575.
- CMP <=> Cytidine. ATP + Cytidine <=> ADP + CMP (R00513, EC 2.7.1.213). Catalysed by nucleoside kinase: CIT02_06550.
- CDP <=> CMP. ATP + CMP <=> ADP + CDP (R00512, EC 2.7.4.25). Catalysed by CMP/dCMP kinase: CIT02_00320.
- dCTP <=> dUTP. dCTP + H2O <=> dUTP + Ammonia (R02325, EC 3.5.4.13). Catalysed by dCTP deaminase: CIT02_11375.
- dUDP <=> dUMP. ATP + dUMP <=> ADP + dUDP (R02098, EC 2.7.4.9). Catalysed by dTMP kinase: CIT02_10515, tmk.
- dUTP <=> UTP. UTP + Formate <=> dUTP + CO2 + H2O (R11635, EC 1.1.98.6). Catalysed by ribonucleoside-triphosphate reductase (formate): nrdD.
- CTP <=> dCTP. CTP + Formate <=> dCTP + CO2 + H2O (R11636, EC 1.1.98.6). Catalysed by ribonucleoside-triphosphate reductase (formate): nrdD.
- L-Serine <=> Dehydroalanine. L-Serine <=> Dehydroalanine + H2O (R00590, EC 4.3.1.17). Catalysed by L-serine dehydratase: CIT02_03025.
- L-Serine <=> 5,10-Methylenetetrahydromethanopterin. L-Serine + 5,6,7,8-Tetrahydromethanopterin <=> 5,10-Methylenetetrahydromethanopterin + Glycine + H2O (R09099, EC 2.1.2.1). Catalysed by glycine hydroxymethyltransferase: CIT02_07730.
- alpha-D-Ribose 1-phosphate <=> D-Ribose 5-phosphate (R01057, EC 5.4.2.2). Catalysed by phosphomannomutase / phosphoglucomutase: glmM.
- UMP <=> Uridine. UMP + H2O <=> Uridine + Orthophosphate (R00963, EC 3.1.3.5). Catalysed by 5'/3'-nucleotidase: CIT02_07230.
- UMP <=> Uracil. UMP + Diphosphate <=> Uracil + 5-Phospho-alpha-D-ribose 1-diphosphate (R00966, EC 2.4.2.9). Catalysed by uracil phosphoribosyltransferase: upp (CIT02_09660).
- Riboflavin <=> FMN. CTP + Riboflavin <=> CDP + FMN (R08574, EC 2.7.1.161). Catalysed by riboflavin kinase, archaea type: CIT02_06895.
- Thiamin diphosphate <=> Thiamin triphosphate. Thiamin diphosphate + ADP <=> Thiamin triphosphate + AMP (R11319, EC 2.7.4.3). Catalysed by adenylate kinase: CIT02_00305.
- Inositol 1-phosphate <=> myo-Inositol. Inositol 1-phosphate + H2O <=> myo-Inositol + Orthophosphate (R01185, EC 3.1.3.25). Catalysed by myo-inositol-1(or 4)-monophosphatase: CIT02_05060.
- Menaquinone <=> Menaquinol. Menaquinone + H+ + NADH <=> Menaquinol + NAD+ (R02964, EC 1.6.5.2). Catalysed by NAD(P)H dehydrogenase (quinone): CIT02_08330, CIT02_09205.
- L-Aspartate 4-semialdehyde <=> L-Homocysteine. Hydrogen sulfide + L-Aspartate 4-semialdehyde + 2 Reduced ferredoxin + 2 H+ <=> L-Homocysteine + H2O + 2 Oxidized ferredoxin (R12505, EC 2.8.1.16). Catalysed by L-aspartate semialdehyde sulfurtransferase: CIT02_03405; L-aspartate semialdehyde sulfurtransferase ferredoxin: CIT02_03410.
- meso-2,6-Diaminoheptanedioate <=> UDP-N-acetylmuramoyl-L-alanyl-gamma-D-glutamyl-meso-2,6-diaminopimelate. ATP + UDP-N-acetylmuramoyl-L-alanyl-D-glutamate + meso-2,6-Diaminoheptanedioate <=> ADP + Orthophosphate + UDP-N-acetylmuramoyl-L-alanyl-gamma-D-glutamyl-meso-2,6-diaminopimelate (R02788, EC 6.3.2.13). Catalysed by UDP-N-acetylmuramoyl-L-alanyl-D-glutamate--2,6-diaminopimelate ligase: CIT02_04410.
- UDP-N-acetylmuramoyl-L-alanyl-D-glutamyl-6-carboxy-L-lysyl-D-alanyl-D-alanine <=> Undecaprenyl-diphospho-N-acetylmuramoyl-L-alanyl-D-glutamyl-meso-2,6-diaminopimeloyl-D-alanyl-D-alanine. UDP-N-acetylmuramoyl-L-alanyl-D-glutamyl-6-carboxy-L-lysyl-D-alanyl-D-alanine + di-trans,poly-cis-Undecaprenyl phosphate <=> UMP + Undecaprenyl-diphospho-N-acetylmuramoyl-L-alanyl-D-glutamyl-meso-2,6-diaminopimeloyl-D-alanyl-D-alanine (R05630, EC 2.7.8.13). Catalysed by phospho-N-acetylmuramoyl-pentapeptide-transferase: CIT02_04405.
- Undecaprenyl-diphospho-N-acetylmuramoyl-L-alanyl-D-glutamyl-meso-2,6-diaminopimeloyl-D-alanyl-D-alanine <=> Undecaprenyl-diphospho-N-acetylmuramoyl-(N-acetylglucosamine)-L-alanyl-D-glutamyl-meso-2,6-diaminopimeloyl-D-alanyl-D-alanine. Undecaprenyl-diphospho-N-acetylmuramoyl-L-alanyl-D-glutamyl-meso-2,6-diaminopimeloyl-D-alanyl-D-alanine + UDP-N-acetyl-alpha-D-glucosamine <=> Undecaprenyl-diphospho-N-acetylmuramoyl-(N-acetylglucosamine)-L-alanyl-D-glutamyl-meso-2,6-diaminopimeloyl-D-alanyl-D-alanine + UDP (R05032, EC 2.4.1.227). Catalysed by UDP-N-acetylglucosamine--N-acetylmuramyl-(pentapeptide) pyrophosphoryl-undecaprenol N-acetylglucosamine transferase: CIT02_05520.
- (Indol-3-yl)acetamide <=> Indole-3-acetate. (Indol-3-yl)acetamide + H2O <=> Indole-3-acetate + Ammonia (R03096, EC 3.5.1.4). Catalysed by amidase: CIT02_03545.
- Phenylacetyl-CoA <=> Phenylacetic acid. Phenylacetyl-CoA + H2O <=> Phenylacetic acid + CoA (R09840, EC 3.1.2.-). Catalysed by acyl-CoA thioesterase: CIT02_03035.
- Formylanthranilate <=> Anthranilate. Formylanthranilate + H2O <=> Formate + Anthranilate (R00988, EC 3.5.1.9). Catalysed by arylformamidase: CIT02_07260.
- 3-Hydroxyanthranilate <=> Cinnavalininate. 2 3-Hydroxyanthranilate + 4 Oxygen <=> Cinnavalininate + 2 Superoxide + 2 Hydrogen peroxide + 2 H+ (R02670, EC 1.11.1.21). Catalysed by catalase-peroxidase: katG.
- Nicotinate D-ribonucleotide <=> Nicotinate. Nicotinate D-ribonucleotide + Diphosphate + ADP + Orthophosphate <=> Nicotinate + 5-Phospho-alpha-D-ribose 1-diphosphate + ATP + H2O + H+ (R01724, EC 6.3.4.21). Catalysed by nicotinate phosphoribosyltransferase: CIT02_08130.
- Nicotinate D-ribonucleotide <=> Deamino-NAD+. Deamino-NAD+ + H2O <=> AMP + Nicotinate D-ribonucleotide (R03004, EC 3.6.1.22). Catalysed by NAD+ diphosphatase: CIT02_01870.
- Nicotinate D-ribonucleotide <=> Nicotinate D-ribonucleoside. Nicotinate D-ribonucleotide + H2O <=> Nicotinate D-ribonucleoside + Orthophosphate (R03346, EC 3.1.3.5). Catalysed by 5'/3'-nucleotidase: CIT02_07230.
- NAD+ <=> NADP+. ATP + NAD+ <=> ADP + NADP+ (R00104, EC 2.7.1.23). Catalysed by NAD+ kinase: CIT02_05055.
- dCDP <=> dCMP. ATP + dCMP <=> ADP + dCDP (R01665, EC 2.7.4.25). Catalysed by CMP/dCMP kinase: CIT02_00320.
- 4-Methyl-2-oxopentanoate <=> 3-Methylbutanoyl-CoA. 4-Methyl-2-oxopentanoate + CoA + 2 Oxidized ferredoxin <=> 3-Methylbutanoyl-CoA + CO2 + 2 Reduced ferredoxin + H+ (R08566, EC 1.2.7.7). Catalysed by 2-oxoisovalerate ferredoxin oxidoreductase alpha subunit: CIT02_06145; 2-oxoisovalerate ferredoxin oxidoreductase beta subunit: CIT02_06140; 2-oxoisovalerate ferredoxin oxidoreductase delta subunit: CIT02_06150.
- L-Alanine <=> Pyruvate. L-Alanine + NAD+ + H2O <=> Pyruvate + Ammonia + NADH + H+ (R00396, EC 1.4.1.1). Catalysed by alanine dehydrogenase: CIT02_06930.
- Formylmethanofuran <=> Formate. Formylmethanofuran + H2O <=> Formate + Methanofuran (R08060, EC 1.2.7.12). Catalysed by formylmethanofuran dehydrogenase subunit A: CIT02_06450; formylmethanofuran dehydrogenase subunit B: CIT02_06455; formylmethanofuran dehydrogenase subunit C: CIT02_06445; formylmethanofuran dehydrogenase subunit D: CIT02_06460; 4Fe-4S ferredoxin: CIT02_06695; 4Fe-4S ferredoxin: CIT02_06295, CIT02_06470; 4Fe-4S ferredoxin: CIT02_06465; formylmethanofuran dehydrogenase subunit E: CIT02_06350, CIT02_07510, CIT02_07535.
- Formate <=> CO2. Formate + Coenzyme F420 <=> CO2 + Reduced coenzyme F420 (R10797, EC 1.17.98.3). Catalysed by formate dehydrogenase (coenzyme F420) beta subunit: CIT02_06505; formate dehydrogenase (coenzyme F420) alpha subunit: CIT02_06500.
- Links Coenzyme M + 5-Methyl-H4SPT and 2-(Methylthio)ethanesulfonate + Tetrahydrosarcinapterin. 5-Methyl-H4SPT + Coenzyme M + 2 Sodium cation(side 1) <=> Tetrahydrosarcinapterin + 2-(Methylthio)ethanesulfonate + 2 Sodium cation(side 2) (R12291, EC 7.2.1.4). Catalysed by tetrahydromethanopterin S-methyltransferase subunit A: mtrA; tetrahydromethanopterin S-methyltransferase subunit B: CIT02_09500; tetrahydromethanopterin S-methyltransferase subunit C: mtrC; tetrahydromethanopterin S-methyltransferase subunit D: mtrD; tetrahydromethanopterin S-methyltransferase subunit E: mtrE; tetrahydromethanopterin S-methyltransferase subunit F: mtrF; tetrahydromethanopterin S-methyltransferase subunit G: mtrG; tetrahydromethanopterin S-methyltransferase subunit H: mtrH.
- 4-Guanidinobutanamide <=> 4-Guanidinobutanoate. 4-Guanidinobutanamide + H2O <=> 4-Guanidinobutanoate + Ammonia (R03180, EC 3.5.1.4). Catalysed by amidase: CIT02_03545.
- Indole <=> L-Tryptophan. L-Serine + Indole <=> L-Tryptophan + H2O (R00674, EC 4.2.1.20). Catalysed by tryptophan synthase alpha chain: trpA; tryptophan synthase beta chain: trpB; tryptophan synthase beta chain: CIT02_07025.
- O-Phospho-L-serine <=> L-Cysteine. O-Phospho-L-serine + Hydrogen sulfide <=> L-Cysteine + Orthophosphate (R07274, EC 2.5.1.47). Catalysed by cysteine synthase: cysK.
- Thymidine <=> dTMP. dTMP + H2O <=> Thymidine + Orthophosphate (R01569, EC 3.1.3.5). Catalysed by 5'/3'-nucleotidase: CIT02_07230.
- Biotin <=> Biotinyl-5'-AMP. ATP + Biotin <=> Diphosphate + Biotinyl-5'-AMP (R01074, EC 6.3.4.15). Catalysed by BirA family transcriptional regulator, biotin operon repressor / biotin---[acetyl-CoA-carboxylase] ligase: CIT02_00160.
- Biotinyl-5'-AMP <=> Holo-[carboxylase]. Biotinyl-5'-AMP + Apo-[carboxylase] <=> AMP + Holo-[carboxylase] (R05145, EC 6.3.4.15). Catalysed by BirA family transcriptional regulator, biotin operon repressor / biotin---[acetyl-CoA-carboxylase] ligase: CIT02_00160.
- HCO3- <=> CO2. HCO3- + H+ <=> CO2 + H2O (R10092, EC 4.2.1.1). Catalysed by carbonic anhydrase: CIT02_06595; carbonic anhydrase: CIT02_04790.
- S-Adenosyl-L-homocysteine <=> S-Inosyl-L-homocysteine. S-Adenosyl-L-homocysteine + H2O <=> S-Inosyl-L-homocysteine + Ammonia (R00193, EC 3.5.4.28). Catalysed by 5-methylthioadenosine/S-adenosylhomocysteine deaminase: CIT02_06730.
- S-Inosyl-L-homocysteine <=> L-Homocysteine. S-Inosyl-L-homocysteine + H2O <=> Inosine + L-Homocysteine (R12588, EC 3.13.1.9). Catalysed by S-inosyl-L-homocysteine hydrolase: CIT02_05465.
- Reduced FMN <=> Prenylated FMNH2. Dimethylallyl phosphate + Reduced FMN <=> Prenylated FMNH2 + Orthophosphate (R11225, EC 2.5.1.129). Catalysed by flavin prenyltransferase: CIT02_01170.
- 5,6,7,8-Tetrahydromethanopterin + Formaldehyde <=> 5,10-Methylenetetrahydromethanopterin. 5,6,7,8-Tetrahydromethanopterin + Formaldehyde <=> 5,10-Methylenetetrahydromethanopterin + H2O (R08058, EC 4.2.1.147). Catalysed by 5,6,7,8-tetrahydromethanopterin hydro-lyase: fae (CIT02_09565); bifunctional enzyme Fae/Hps: fae.
- Methylamine <=> N-Methyl-L-glutamate. Methylamine + L-Glutamate <=> Ammonia + N-Methyl-L-glutamate (R01586, EC 2.1.1.21). Catalysed by methylamine---glutamate N-methyltransferase subunit A: CIT02_10925; methylamine---glutamate N-methyltransferase subunit B: CIT02_09325, CIT02_10920; methylamine---glutamate N-methyltransferase subunit C: CIT02_03760, CIT02_10910.
- Molybdoenzyme molybdenum cofactor <=> Guanylyl molybdenum cofactor. Molybdoenzyme molybdenum cofactor + GTP <=> Guanylyl molybdenum cofactor + Diphosphate (R11581, EC 2.7.7.77). Catalysed by molybdenum cofactor guanylyltransferase: CIT02_01190.
- Propanoate <=> Propanoyl-CoA. ATP + Propanoate + CoA <=> ADP + Orthophosphate + Propanoyl-CoA (R00920, EC 6.2.1.13). Catalysed by acetate---CoA ligase (ADP-forming): CIT02_00050.
- Propanoate <=> Propanoyl-CoA. ATP + Propanoate + CoA <=> AMP + Diphosphate + Propanoyl-CoA (R00925, EC 6.2.1.1). Catalysed by acetyl-CoA synthetase: acs, CIT02_06155.
- myo-Inositol 4-phosphate <=> myo-Inositol. myo-Inositol 4-phosphate + H2O <=> myo-Inositol + Orthophosphate (R01186, EC 3.1.3.25). Catalysed by myo-inositol-1(or 4)-monophosphatase: CIT02_05060.
- 5-Hydroxy-N-formylkynurenine <=> 5-Hydroxykynurenine. 5-Hydroxy-N-formylkynurenine + H2O <=> 5-Hydroxykynurenine + Formate (R04911, EC 3.5.1.9). Catalysed by arylformamidase: CIT02_07260.
- Creatinine <=> N-Methylhydantoin. Creatinine + H2O <=> N-Methylhydantoin + Ammonia (R02922, EC 3.5.4.21). Catalysed by cytosine/creatinine deaminase: CIT02_04815, CIT02_06575.
- Taurocholate <=> Cholic acid. Taurocholate + H2O <=> Cholic acid + Taurine (R02797, EC 3.5.1.24). Catalysed by choloylglycine hydrolase: CIT02_03540.
- Glycocholate <=> Cholic acid. Glycocholate + H2O <=> Cholic acid + Glycine (R05835, EC 3.5.1.24). Catalysed by choloylglycine hydrolase: CIT02_03540.
- D-Glucose 6-phosphate <=> 1D-myo-Inositol 3-phosphate (R07324, EC 5.5.1.4). Catalysed by myo-inositol-1-phosphate synthase: CIT02_09740.
- L-Fuculose 1-phosphate <=> Glycerone phosphate. L-Fuculose 1-phosphate <=> Glycerone phosphate + (S)-Lactaldehyde (R02262, EC 4.1.2.17). Catalysed by L-fuculose-phosphate aldolase: CIT02_07355.
- L-Asparagine <=> L-Aspartate. ATP + L-Aspartate + L-Glutamine + H2O <=> AMP + Diphosphate + L-Asparagine + L-Glutamate (R00578, EC 6.3.5.4). Catalysed by asparagine synthase (glutamine-hydrolysing): asnB (CIT02_00535), asnB (CIT02_02695).
- ITP <=> IDP. ITP + H2O <=> IDP + Orthophosphate (R00719, EC 3.6.1.73). Catalysed by inosine/xanthosine triphosphatase: yjjX (CIT02_11790).
- ITP <=> IMP. ITP + H2O <=> IMP + Diphosphate (R00720, EC 3.6.1.66). Catalysed by XTP/dITP diphosphohydrolase: rdgB.
- ITP <=> IDP. ATP + IDP <=> ADP + ITP (R00722, EC 2.7.4.6). Catalysed by nucleoside-diphosphate kinase: CIT02_11095.
- 2-Oxosuccinamate <=> Oxaloacetate. 2-Oxosuccinamate + H2O <=> Oxaloacetate + Ammonia (R00348, EC 3.5.1.3). Catalysed by omega-amidase: CIT02_01900.
- 5-Methylcytosine <=> Thymine. 5-Methylcytosine + H2O <=> Thymine + Ammonia (R01411, EC 3.5.4.1). Catalysed by cytosine/creatinine deaminase: CIT02_04815, CIT02_06575.
- Deoxycytidine <=> dCMP. dCMP + H2O <=> Deoxycytidine + Orthophosphate (R01664, EC 3.1.3.5). Catalysed by 5'/3'-nucleotidase: CIT02_07230.
- (R)-S-Lactoylglutathione <=> (R)-Lactate. (R)-S-Lactoylglutathione + H2O <=> Glutathione + (R)-Lactate (R01736, EC 3.1.2.6). Catalysed by hydroxyacylglutathione hydrolase: CIT02_08390.
- O-Acetyl-L-homoserine <=> L-Homoserine. Acetyl-CoA + L-Homoserine <=> CoA + O-Acetyl-L-homoserine (R01776, EC 2.3.1.31). Catalysed by homoserine O-acetyltransferase/O-succinyltransferase: CIT02_02555, CIT02_07605.
- (S)-Lactaldehyde <=> (S)-Lactate. (S)-Lactaldehyde + NAD+ + H2O <=> (S)-Lactate + NADH + H+ (R01446, EC 1.2.1.22). Catalysed by lactaldehyde dehydrogenase: CIT02_10045.
- Nicotinamide-beta-riboside <=> Nicotinamide D-ribonucleotide. Nicotinamide D-ribonucleotide + H2O <=> Nicotinamide-beta-riboside + Orthophosphate (R02323, EC 3.1.3.5). Catalysed by 5'/3'-nucleotidase: CIT02_07230.
- Nicotinamide D-ribonucleotide <=> NAD+. NAD+ + H2O <=> AMP + Nicotinamide D-ribonucleotide (R00103, EC 3.6.1.22). Catalysed by NAD+ diphosphatase: CIT02_01870.
- Nicotinamide D-ribonucleotide <=> NAD+. ATP + Nicotinamide D-ribonucleotide <=> Diphosphate + NAD+ (R00137, EC 2.7.7.1). Catalysed by nicotinamide-nucleotide adenylyltransferase: CIT02_01155.
- Deoxyuridine <=> dUMP. dUMP + H2O <=> Deoxyuridine + Orthophosphate (R02102, EC 3.1.3.5). Catalysed by 5'/3'-nucleotidase: CIT02_07230.
- (R)-S-Lactoylglutathione <=> Methylglyoxal. (R)-S-Lactoylglutathione <=> Glutathione + Methylglyoxal (R02530, EC 4.4.1.5). Catalysed by lactoylglutathione lyase: CIT02_00060, CIT02_07470.
- 2-Deoxy-D-ribose 5-phosphate <=> D-Glyceraldehyde 3-phosphate. 2-Deoxy-D-ribose 5-phosphate <=> D-Glyceraldehyde 3-phosphate + Acetaldehyde (R01066, EC 4.1.2.4). Catalysed by deoxyribose-phosphate aldolase: deoC (CIT02_03215).
- UDP-N-acetylmuramoyl-L-alanine <=> UDP-N-acetylmuramoyl-L-alanyl-D-glutamate. ATP + UDP-N-acetylmuramoyl-L-alanine + D-Glutamate <=> ADP + Orthophosphate + UDP-N-acetylmuramoyl-L-alanyl-D-glutamate (R02783, EC 6.3.2.9). Catalysed by UDP-N-acetylmuramoylalanine--D-glutamate ligase: CIT02_04650.
- UDPMurNAc(oyl-L-Ala-D-gamma-Glu-L-Lys-D-Ala-D-Ala) <=> MurAc(oyl-L-Ala-D-gamma-Glu-L-Lys-D-Ala-D-Ala)-diphospho-undecaprenol. UDPMurNAc(oyl-L-Ala-D-gamma-Glu-L-Lys-D-Ala-D-Ala) + di-trans,poly-cis-Undecaprenyl phosphate <=> UMP + MurAc(oyl-L-Ala-D-gamma-Glu-L-Lys-D-Ala-D-Ala)-diphospho-undecaprenol (R05629, EC 2.7.8.13). Catalysed by phospho-N-acetylmuramoyl-pentapeptide-transferase: CIT02_04405.
- MurAc(oyl-L-Ala-D-gamma-Glu-L-Lys-D-Ala-D-Ala)-diphospho-undecaprenol <=> Undecaprenyl-diphospho-N-acetylmuramoyl-(N-acetylglucosamine)-L-alanyl-gamma-D-glutamyl-L-lysyl-D-alanyl-D-alanine. MurAc(oyl-L-Ala-D-gamma-Glu-L-Lys-D-Ala-D-Ala)-diphospho-undecaprenol + UDP-N-acetyl-alpha-D-glucosamine <=> Undecaprenyl-diphospho-N-acetylmuramoyl-(N-acetylglucosamine)-L-alanyl-gamma-D-glutamyl-L-lysyl-D-alanyl-D-alanine + UDP (R05662, EC 2.4.1.227). Catalysed by UDP-N-acetylglucosamine--N-acetylmuramyl-(pentapeptide) pyrophosphoryl-undecaprenol N-acetylglucosamine transferase: CIT02_05520.
- XTP <=> Xanthosine 5'-phosphate. XTP + H2O <=> Xanthosine 5'-phosphate + Diphosphate (R02720, EC 3.6.1.66). Catalysed by XTP/dITP diphosphohydrolase: rdgB.
- Reduced coenzyme F420 <=> Coenzyme F420. Coenzyme F420 + Hydrogen <=> Reduced coenzyme F420 (R03025, EC 1.12.98.1). Catalysed by coenzyme F420 hydrogenase subunit alpha: frhA (CIT02_07975); coenzyme F420 hydrogenase subunit beta: frhB (CIT02_07990), CIT02_10915; coenzyme F420 hydrogenase subunit delta: frhD (CIT02_07980); coenzyme F420 hydrogenase subunit gamma: frhG (CIT02_07985).
- UDP-N-acetylmuramoyl-L-alanine <=> UDP-N-acetylmuramate. ATP + UDP-N-acetylmuramate + L-Alanine <=> ADP + Orthophosphate + UDP-N-acetylmuramoyl-L-alanine (R03193, EC 6.3.2.8). Catalysed by UDP-N-acetylmuramate--alanine ligase: CIT02_04415.
- 2-Carboxy-2,5-dihydro-5-oxofuran-2-acetate <=> 2-Oxo-2,3-dihydrofuran-5-acetate. 2-Carboxy-2,5-dihydro-5-oxofuran-2-acetate <=> 2-Oxo-2,3-dihydrofuran-5-acetate + CO2 (R03470, EC 4.1.1.44). Catalysed by 4-carboxymuconolactone decarboxylase: CIT02_03880.
- 3'-AMP <=> Adenosine. 3'-AMP + H2O <=> Adenosine + Orthophosphate (R01562, EC 3.1.3.6). Catalysed by 5'/3'-nucleotidase: CIT02_07230.
- 3'-UMP <=> Uridine. 3'-UMP + H2O <=> Uridine + Orthophosphate (R01877, EC 3.1.3.6). Catalysed by 5'/3'-nucleotidase: CIT02_07230.
- Carbamate <=> Carbamoyl phosphate. ATP + Carbamate <=> ADP + Carbamoyl phosphate (R01395, EC 6.3.5.5). Catalysed by carbamoyl-phosphate synthase large subunit: CIT02_04490; carbamoyl-phosphate synthase small subunit: CIT02_04485.
- L-Selenocysteine <=> L-Alanine + Hydrogen selenide. L-Selenocysteine + Reduced acceptor <=> Hydrogen selenide + L-Alanine + Acceptor (R03599, EC 4.4.1.16). Catalysed by cysteine desulfurase / selenocysteine lyase: CIT02_07775.
- Selenophosphoric acid <=> L-Selenocysteinyl-tRNA(Sec). L-Seryl-tRNA(Sec) + Selenophosphoric acid <=> L-Selenocysteinyl-tRNA(Sec) + Orthophosphate (R08219, EC 2.9.1.1). Catalysed by L-seryl-tRNA(Ser) seleniumtransferase: CIT02_00145.
- Phylloquinone <=> Phylloquinol. Phylloquinone + NADH + H+ <=> Phylloquinol + NAD+ (R03816, EC 1.6.5.2). Catalysed by NAD(P)H dehydrogenase (quinone): CIT02_08330, CIT02_09205.
- Glutaminyl-tRNA <=> L-Glutamyl-tRNA(Gln). Glutaminyl-tRNA + L-Glutamate + Orthophosphate + ADP <=> L-Glutamyl-tRNA(Gln) + L-Glutamine + ATP + H2O (R03905, EC 6.3.5.7). Catalysed by aspartyl-tRNA(Asn)/glutamyl-tRNA(Gln) amidotransferase subunit A: gatA (CIT02_06920); aspartyl-tRNA(Asn)/glutamyl-tRNA(Gln) amidotransferase subunit B: gatB (CIT02_09160); glutamyl-tRNA(Gln) amidotransferase subunit E: gatE (CIT02_06110); glutamyl-tRNA(Gln) amidotransferase subunit D: CIT02_01035, CIT02_06115.
- 3'-CMP <=> Cytidine. 3'-CMP + H2O <=> Cytidine + Orthophosphate (R02370, EC 3.1.3.6). Catalysed by 5'/3'-nucleotidase: CIT02_07230.
- L-Selenocystathionine <=> Selenohomocysteine. L-Selenocystathionine + H2O <=> Selenohomocysteine + Ammonia + Pyruvate (R04941, EC 4.4.1.13). Catalysed by cysteine-S-conjugate beta-lyase: CIT02_02610.
- Selenohomocysteine <=> L-Selenomethionine. Selenohomocysteine + 5-Methyltetrahydropteroyltri-L-glutamate <=> L-Selenomethionine + Tetrahydropteroyltri-L-glutamate (R09365, EC 2.1.1.14). Catalysed by 5-methyltetrahydropteroyltriglutamate--homocysteine methyltransferase: CIT02_04250.
- L-Selenomethionine <=> Selenomethionyl-tRNA(Met). ATP + L-Selenomethionine + tRNA(Met) <=> AMP + Diphosphate + Selenomethionyl-tRNA(Met) (R04773, EC 6.1.1.10). Catalysed by methionyl-tRNA synthetase: CIT02_02180.
- Guanosine 3'-phosphate <=> Guanosine. Guanosine 3'-phosphate + H2O <=> Guanosine + Orthophosphate (R02148, EC 3.1.3.6). Catalysed by 5'/3'-nucleotidase: CIT02_07230.
- Cobalt-precorrin 3 <=> Cobalt-precorrin 4. Cobalt-precorrin 3 + S-Adenosyl-L-methionine <=> Cobalt-precorrin 4 + S-Adenosyl-L-homocysteine (R05809, EC 2.1.1.131). Catalysed by precorrin-3B C17-methyltransferase / cobalt-factor III methyltransferase: cobJ.
- (S)-2-Aminobutanoate <=> 2-Oxobutanoate. (S)-2-Aminobutanoate + 2-Oxoglutarate <=> 2-Oxobutanoate + L-Glutamate (R10991, EC 2.6.1.42). Catalysed by branched-chain amino acid aminotransferase: CIT02_07250.

Other genes on the map:
- CIT02_01150: ABC transporter ATP-binding protein [K00400]
- atwA (CIT02_06030): methyl coenzyme M reductase system, component A2 [K00400]
- atwA (CIT02_09835): methyl coenzyme M reductase system, component A2 [K00400]
- ahaH (CIT02_09970): ATP synthase archaeal subunit H [K02107]
- CIT02_09940: ATP synthase subunit A [K02117; EC 7.1.2.2, 7.2.2.1]
- CIT02_09935: ATP synthase subunit B [K02118]
- CIT02_09950: V-type ATP synthase subunit C [K02119]
- CIT02_09930: V-type ATP synthase subunit D [K02120]
- CIT02_09955: V-type ATP synthase subunit E [K02121]
- CIT02_09945: V-type ATP synthase subunit F [K02122]
- CIT02_09965: V-type ATP synthase subunit I [K02123]
- CIT02_09960: V-type ATP synthase subunit K [K02124]
- mcrC (CIT02_09470): methyl-coenzyme M reductase I operon protein C [K03421]
- mcrD (CIT02_08460): methyl-coenzyme M reductase operon protein D [K03422]
- mcrD (CIT02_09465): methyl-coenzyme M reductase operon protein D [K03422]
- CIT02_10960: PBS lyase [K05384]
- CIT02_05080: TIGR00300 family protein [K28013; EC 4.3.1.12]

The pathway described above: Metabolic pathways - Methanobacterium sp. BAmetb5
KEGG pathway meto01100

Modules complete in this genome:
- Lysine biosynthesis, DAP aminotransferase pathway, aspartate => lysine (M00527)
- Valine/isoleucine biosynthesis, pyruvate => valine / 2-oxobutanoate => isoleucine (M00019)
- Cysteine biosynthesis, serine => cysteine (M00021)
- Tryptophan biosynthesis, chorismate => tryptophan (M00023)
- Coenzyme M biosynthesis (M00358)
- Methanogenesis, acetate => methane (M00357)
- C10-C20 isoprenoid biosynthesis, bacteria (M00364)
- C10-C20 isoprenoid biosynthesis, archaea (M00365)
- Ornithine biosynthesis, glutamate => ornithine (M00028)
- Adenine ribonucleotide biosynthesis, IMP => ADP,ATP (M00049)
- De novo pyrimidine biosynthesis, glutamine (+ PRPP) => UMP (M00051)
- Pyrimidine ribonucleotide biosynthesis, UMP => UDP/UTP,CDP/CTP (M00052)
- Ectoine biosynthesis, aspartate => ectoine (M00033)
- beta-Oxidation, acyl-CoA synthesis (M00086)
- PRPP biosynthesis, ribose-5P => PRPP (M00005)
- F420 biosynthesis, archaea (M00378)
- Isoleucine biosynthesis, pyruvate => 2-oxobutanoate (M00535)
- Incomplete reductive citrate cycle, acetyl-CoA => oxoglutarate (M00620)
- Acetyl-CoA pathway, CO2 => acetyl-CoA (M00422)
- 2-Oxocarboxylic acid chain extension, 2-oxoglutarate => 2-oxoadipate => 2-oxopimelate => 2-oxosuberate (M00608)
- Methanogenesis, CO2 => methane (M00567)
- V/A-type ATPase, prokaryotes (M00159)
- Pentose phosphate pathway, archaea, fructose-6P => ribose-5P (M00580)
- Leucine biosynthesis, 2-oxoisovalerate => 2-oxoisocaproate (M00432)
- Pyruvate oxidation, pyruvate => acetyl-CoA (M00307)
- Nitrogen fixation, nitrogen => ammonia (M00175)
- C5 isoprenoid biosynthesis, mevalonate pathway, archaea (M00849)
- Arginine biosynthesis, ornithine => arginine (M00844)
- dTDP-L-Rha biosynthesis, Glc-1P => dTDP-L-Rha (M00793)
- Molybdenum cofactor biosynthesis, GTP => molybdenum cofactor (M00880)
- UDP-GlcNAc biosynthesis, prokaryotes, Fru-6P => UDP-GlcNAc (M00909)
- Pyridoxal phosphate biosynthesis, R5P + glyceraldehyde-3P + glutamine => pyridoxal-P (M00916)
- Thiamine biosynthesis, archaea, AIR (+ NAD+) => TMP/TPP (M00896)
- Cobalamin biosynthesis, anaerobic, uroporphyrinogen III => sirohydrochlorin => cobyrinate a,c-diamide (M00924)
- UDP-ManNAcA biosynthesis, UDP-GlcNAc => UDP-ManNAcA (M01014)

Related pathways:
- Glycolysis / Gluconeogenesis; Citrate cycle (TCA cycle); Pentose phosphate pathway; Pentose and glucuronate interconversions; Fructose and mannose metabolism; Galactose metabolism; Fatty acid biosynthesis; Fatty acid degradation; Secondary bile acid biosynthesis; Ubiquinone and other terpenoid-quinone biosynthesis; Oxidative phosphorylation; Arginine biosynthesis; Purine metabolism; Pyrimidine metabolism; Alanine, aspartate and glutamate metabolism; Glycine, serine and threonine metabolism; Monobactam biosynthesis; Cysteine and methionine metabolism; Valine, leucine and isoleucine degradation; Valine, leucine and isoleucine biosynthesis; Lysine biosynthesis; Lysine degradation; Arginine and proline metabolism; Histidine metabolism; Tyrosine metabolism; Phenylalanine metabolism; Benzoate degradation; Tryptophan metabolism; Phenylalanine, tyrosine and tryptophan biosynthesis; Novobiocin biosynthesis; beta-Alanine metabolism; Taurine and hypotaurine metabolism; Selenocompound metabolism; D-Amino acid metabolism; Starch and sucrose metabolism; Amino sugar and nucleotide sugar metabolism; Streptomycin biosynthesis; Polyketide sugar unit biosynthesis; Acarbose and validamycin biosynthesis; O-Antigen repeat unit biosynthesis; Exopolysaccharide biosynthesis; Teichoic acid biosynthesis; Inositol phosphate metabolism; Glycerophospholipid metabolism; Pyruvate metabolism; Aminobenzoate degradation; Glyoxylate and dicarboxylate metabolism; Nitrotoluene degradation; Propanoate metabolism; Styrene degradation; Butanoate metabolism; C5-Branched dibasic acid metabolism; One carbon pool by folate; Methane metabolism; Carbon fixation by Calvin cycle; Other carbon fixation pathways; Thiamine metabolism; Riboflavin metabolism; Vitamin B6 metabolism; Nicotinate and nicotinamide metabolism; Pantothenate and CoA biosynthesis; Biotin metabolism; Lipoic acid metabolism; Folate biosynthesis; Porphyrin metabolism; Terpenoid backbone biosynthesis; Nitrogen metabolism; Sulfur metabolism; Biosynthesis of various plant secondary metabolites
